Tryptophan metabolism in Bacteroides thetaiotaomicron
Subsystem of 818.23 (emmamglass/PATHGENN), a genome-scale metabolic model of Bacteroides thetaiotaomicron. It holds 6 reactions and 5 genes.
The model file names no subsystems; reactions are grouped by the subsystem or pathway that their identifiers have in BiGG, VMH, KEGG or MetaCyc, so a group may be only a fragment of its pathway.
Identifiers like roo:G5S37_31135 are KEGG genes, often of other species, which seem to stand in for this genome's matching genes.

1. Arylformamidase, EC 3.5.1.9
   N-Formylkynurenine + H2O <=> L-Kynurenine + Formate + H+  (cytosol)
   Genes: roo:G5S37_31135

2. Aryl-formylamine amidohydrolase, EC 3.5.1.9
   5-Hydroxy-N-formylkynurenine + H2O <=> 5-Hydroxykynurenine + Formate + H+  (cytosol)
   Genes: roo:G5S37_31135

3. N-Formylanthranilate amidohydrolase, EC 3.5.1.9
   Formylanthranilate + H2O <=> Formate + H+ + Anthranilate  (cytosol)
   Genes: roo:G5S37_31135

4. Indole Acetamide Hydrolase, EC 3.5.1.4
   Indole-3-acetamide + H2O => Indoleacetate + NH3  (cytosol)
   Genes: vei:Veis_0353 or lagg:B0E33_10030

5. Hydorogen-peroxide:hydrogen-peroxide oxidoreductase, EC 1.11.1.21, 1.11.1.6
   2 3-Hydroxyanthranilate + 4 O2 => 2 O2- + Cinnavalininate + 2 H2O2 + 2 H+  (cytosol)
   Genes: btho:Btheta7330_01076

6. L-Tryptophan Indole-Lyase (Deaminating; Pyruvate-Forming), EC 4.1.99.1
   L-Tryptophan + H2O <=> indol + NH3 + Pyruvate  (cytosol)
   Genes: btho:Btheta7330_01722